# Carbon metabolism - Opacimonas immobilis
KEGG pathway oim01200
Organism: Opacimonas immobilis (Prokaryotes > Bacteria > other Gammaproteobacteria > Opacimonas)
Projected from a reference pathway through KEGG orthologs, so not all of it need apply to this organism.
Only part of this genome's gene assignments is listed here.
Class: Pathway map

## Pentose phosphate pathway (Pentose phosphate cycle) (module M00004, complete in this genome)
1. beta-D-Glucose 6-phosphate => D-Glucono-1,5-lactone 6-phosphate. beta-D-Glucose 6-phosphate + NADP+ <=> D-Glucono-1,5-lactone 6-phosphate + NADPH + H+ (R02736, EC 1.1.1.363, 1.1.1.49). Catalysed by glucose-6-phosphate 1-dehydrogenase: zwf (ACM613_10605). Alternatively: beta-D-Glucose 6-phosphate + NAD+ <=> D-Glucono-1,5-lactone 6-phosphate + NADH + H+ (R10907, EC 1.1.1.363). Catalysed by glucose-6-phosphate 1-dehydrogenase: zwf.
2. D-Glucono-1,5-lactone 6-phosphate => 6-Phospho-D-gluconate. D-Glucono-1,5-lactone 6-phosphate + H2O <=> 6-Phospho-D-gluconate (R02035, EC 3.1.1.31). Catalysed by 6-phosphogluconolactonase: pgl (ACM613_10600).
3. 6-Phospho-D-gluconate => D-Ribulose 5-phosphate. 6-Phospho-D-gluconate + NADP+ <=> D-Ribulose 5-phosphate + CO2 + NADPH + H+ (R01528, EC 1.1.1.44). Catalysed by 6-phosphogluconate dehydrogenase: gnd (ACM613_02015). Alternatively: 6-Phospho-D-gluconate + NAD+ <=> D-Ribulose 5-phosphate + CO2 + NADH + H+ (R10221, EC 1.1.1.343). Catalysed by 6-phosphogluconate dehydrogenase: gnd.
4. D-Ribulose 5-phosphate <=> D-Xylulose 5-phosphate (R01529, EC 5.1.3.1). Catalysed by ribulose-phosphate 3-epimerase: rpe (ACM613_01565).
5. From the product of step 3: D-Ribulose 5-phosphate <=> D-Ribose 5-phosphate. D-Ribose 5-phosphate <=> D-Ribulose 5-phosphate (R01056, EC 5.3.1.6). Catalysed by ribose 5-phosphate isomerase A: rpiA (ACM613_05840).
6. D-Ribose 5-phosphate + D-Xylulose 5-phosphate <=> Sedoheptulose 7-phosphate + D-Glyceraldehyde 3-phosphate. Sedoheptulose 7-phosphate + D-Glyceraldehyde 3-phosphate <=> D-Ribose 5-phosphate + D-Xylulose 5-phosphate (R01641, EC 2.2.1.1). Catalysed by transketolase: tkt (ACM613_05575).
7. Sedoheptulose 7-phosphate + D-Glyceraldehyde 3-phosphate <=> D-Erythrose 4-phosphate + D-Fructose 6-phosphate (R08575, EC 2.2.1.2). Catalysed by transaldolase: tal (ACM613_05495).
8. D-Erythrose 4-phosphate + D-Xylulose 5-phosphate <=> D-Fructose 6-phosphate + D-Glyceraldehyde 3-phosphate. D-Fructose 6-phosphate + D-Glyceraldehyde 3-phosphate <=> D-Erythrose 4-phosphate + D-Xylulose 5-phosphate (R01067, EC 2.2.1.1). Catalysed by transketolase: tkt.
9. D-Fructose 6-phosphate <=> alpha-D-Glucose 6-phosphate. alpha-D-Glucose 6-phosphate <=> D-Fructose 6-phosphate (R13199, EC 5.3.1.9). Catalysed by glucose-6-phosphate isomerase: pgi (ACM613_05490).
10. alpha-D-Glucose 6-phosphate <=> beta-D-Glucose 6-phosphate (R02739, EC 5.3.1.9). Catalysed by glucose-6-phosphate isomerase: pgi.

## Methylcitrate cycle (module M00982, complete in this genome)
1. Oxaloacetate + Propanoyl-CoA <=> 2-Methylcitrate. 2-Methylcitrate + CoA <=> Propanoyl-CoA + Oxaloacetate + H2O (R00931, EC 2.3.3.5). Catalysed by 2-methylcitrate synthase: prpC (ACM613_00430).
2. 2-Methylcitrate => 2-Methyl-trans-aconitate. 2-Methylcitrate <=> 2-Methyl-trans-aconitate + H2O (R11263, EC 4.2.1.117). Catalysed by 2-methylcitrate dehydratase (2-methyl-trans-aconitate forming): acnD (ACM613_00425).
3. 2-Methyl-trans-aconitate <=> (Z)-But-2-ene-1,2,3-tricarboxylate (R11264, EC 5.3.3.-). Catalysed by 2-methylaconitate isomerase: prpF (ACM613_00420).
4. (Z)-But-2-ene-1,2,3-tricarboxylate <=> (2S,3R)-3-Hydroxybutane-1,2,3-tricarboxylate. (2S,3R)-3-Hydroxybutane-1,2,3-tricarboxylate <=> (Z)-But-2-ene-1,2,3-tricarboxylate + H2O (R04425, EC 4.2.1.99). Catalysed by aconitate hydratase A / 2-methylisocitrate dehydratase: acnA (ACM613_02900).
5. (2S,3R)-3-Hydroxybutane-1,2,3-tricarboxylate <=> Succinate. (2S,3R)-3-Hydroxybutane-1,2,3-tricarboxylate <=> Pyruvate + Succinate (R00409, EC 4.1.3.30). Catalysed by methylisocitrate lyase: prpB (ACM613_00435).
6. Succinate <=> Fumarate. Quinone + Succinate <=> Hydroquinone + Fumarate (R02164, EC 1.3.5.1). Catalysed by succinate dehydrogenase flavoprotein subunit: sdhA (ACM613_10255); succinate dehydrogenase cytochrome b subunit: sdhC (ACM613_10265); succinate dehydrogenase membrane anchor subunit: sdhD (ACM613_10260).
7. Fumarate <=> (S)-Malate. (S)-Malate <=> Fumarate + H2O (R01082, EC 4.2.1.2). Catalysed by fumarate hydratase, class I: ACM613_08310.
8. (S)-Malate <=> Oxaloacetate. (S)-Malate + NAD+ <=> Oxaloacetate + NADH + H+ (R00342, EC 1.1.1.37). Catalysed by malate dehydrogenase: mdh (ACM613_01090).

## Glycolysis, core module involving three-carbon compounds (module M00002, complete in this genome)
1. Glycerone phosphate <=> D-Glyceraldehyde 3-phosphate. D-Glyceraldehyde 3-phosphate <=> Glycerone phosphate (R01015, EC 5.3.1.1). Catalysed by triosephosphate isomerase (TIM): tpiA (ACM613_10410).
2. D-Glyceraldehyde 3-phosphate <=> 3-Phospho-D-glyceroyl phosphate. D-Glyceraldehyde 3-phosphate + Orthophosphate + NAD+ <=> 3-Phospho-D-glyceroyl phosphate + NADH + H+ (R01061, EC 1.2.1.12). Catalysed by glyceraldehyde 3-phosphate dehydrogenase (phosphorylating): ACM613_10550, gap (ACM613_10575).
3. 3-Phospho-D-glyceroyl phosphate <=> 3-Phospho-D-glycerate. Reaction R01512.
4. 3-Phospho-D-glycerate <=> 2-Phospho-D-glycerate. 2-Phospho-D-glycerate <=> 3-Phospho-D-glycerate (R01518, EC 5.4.2.12). Catalysed by 2,3-bisphosphoglycerate-independent phosphoglycerate mutase: gpmI (ACM613_01425).
5. 2-Phospho-D-glycerate <=> Phosphoenolpyruvate. 2-Phospho-D-glycerate <=> Phosphoenolpyruvate + H2O (R00658, EC 4.2.1.11). Catalysed by enolase 1/2/3: eno (ACM613_11695).
6. Phosphoenolpyruvate => Pyruvate. ATP + Pyruvate <=> ADP + Phosphoenolpyruvate (R00200, EC 2.7.1.40). Catalysed by pyruvate kinase: pyk (ACM613_10615).

## Glycine cleavage system (module M00621, complete in this genome)
1. Glycine + Lipoylprotein <=> [Protein]-S8-aminomethyldihydrolipoyllysine + CO2 (R03425, EC 1.4.4.2). Catalysed by glycine cleavage system P protein (glycine dehydrogenase): gcvP (ACM613_00180).
2. [Protein]-S8-aminomethyldihydrolipoyllysine + Tetrahydrofolate <=> Dihydrolipoylprotein + 5,10-Methylenetetrahydrofolate + Ammonia (R04125, EC 2.1.2.10). Catalysed by glycine cleavage system T protein (aminomethyltransferase): gcvT (ACM613_00190).
3. Dihydrolipoylprotein => Lipoylprotein. Dihydrolipoylprotein + NAD+ <=> Lipoylprotein + NADH + H+ (R03815, EC 1.8.1.4). Catalysed by dihydrolipoyl dehydrogenase: lpdA (ACM613_05820).
4. From the substrate of step 2: Glycine + Tetrahydrofolate => Ammonia + 5,10-Methylenetetrahydrofolate. Glycine + Tetrahydrofolate + NAD+ <=> 5,10-Methylenetetrahydrofolate + Ammonia + CO2 + NADH + H+ (R01221, EC 1.4.1.27). Catalysed by glycine cleavage system P protein (glycine dehydrogenase): gcvP; dihydrolipoyl dehydrogenase: lpdA; glycine cleavage system T protein (aminomethyltransferase): gcvT; glycine cleavage system H protein: gcvH (ACM613_00185).

## Serine biosynthesis, glycerate-3P => serine (module M00020, complete in this genome)
1. 3-Phospho-D-glycerate => 3-Phosphonooxypyruvate. 3-Phospho-D-glycerate + NAD+ <=> 3-Phosphonooxypyruvate + NADH + H+ (R01513, EC 1.1.1.95). Catalysed by D-3-phosphoglycerate dehydrogenase / 2-oxoglutarate reductase: serA (ACM613_05835).
2. 3-Phosphonooxypyruvate => O-Phospho-L-serine. O-Phospho-L-serine + 2-Oxoglutarate <=> 3-Phosphonooxypyruvate + L-Glutamate (R04173, EC 2.6.1.52). Catalysed by phosphoserine aminotransferase: serC (ACM613_08490).
3. O-Phospho-L-serine => L-Serine. O-Phospho-L-serine + H2O <=> L-Serine + Orthophosphate (R00582, EC 3.1.3.3). Catalysed by phosphoserine phosphatase: serB (ACM613_06520).

## Citrate cycle, first carbon oxidation, oxaloacetate => 2-oxoglutarate (module M00010, complete in this genome)
1. Oxaloacetate + Acetyl-CoA <=> Citrate. Citrate + CoA <=> Acetyl-CoA + H2O + Oxaloacetate (R00351, EC 2.3.3.5). Catalysed by 2-methylcitrate synthase: prpC.
2. Citrate => Isocitrate. Citrate <=> cis-Aconitate + H2O (R01325, EC 4.2.1.3). Catalysed by aconitate hydratase A / 2-methylisocitrate dehydratase: acnA. Then: Isocitrate <=> cis-Aconitate + H2O (R01900, EC 4.2.1.3). Catalysed by aconitate hydratase A / 2-methylisocitrate dehydratase: acnA. Alternatively: Citrate <=> Isocitrate (R01324, EC 4.2.1.3). Catalysed by aconitate hydratase A / 2-methylisocitrate dehydratase: acnA.
3. Isocitrate => 2-Oxoglutarate. Reaction R01899 then R00268 or R00267 or R00709.

## C4-dicarboxylic acid cycle, phosphoenolpyruvate carboxykinase type (module M00170, partly present)
1. Phosphoenolpyruvate => Oxaloacetate. Orthophosphate + Oxaloacetate <=> H2O + Phosphoenolpyruvate + CO2 (R00345, EC 4.1.1.31). Catalysed by phosphoenolpyruvate carboxylase: ppc (ACM613_01085).
2. Oxaloacetate <=> L-Aspartate. Reaction R00355.
3. L-Aspartate <=> Oxaloacetate. Reaction R00355.
4. Oxaloacetate => Phosphoenolpyruvate. ATP + Oxaloacetate <=> ADP + Phosphoenolpyruvate + CO2 (R00341, EC 4.1.1.49). Catalysed by phosphoenolpyruvate carboxykinase (ATP): pckA (ACM613_01015).

## Further reactions
* Acetyl-CoA => Malonyl-CoA. ATP + Acetyl-CoA + HCO3- <=> ADP + Orthophosphate + Malonyl-CoA (R00742, EC 6.4.1.2). Catalysed by acetyl-CoA carboxylase, biotin carboxylase subunit: accC (ACM613_02195); acetyl-CoA carboxylase carboxyl transferase subunit beta: accD (ACM613_11040); acetyl-CoA carboxylase biotin carboxyl carrier protein: accB (ACM613_02190).
* 3-Hydroxypropionyl-CoA => Propenoyl-CoA. 3-Hydroxypropionyl-CoA <=> Propenoyl-CoA + H2O (R03045, EC 4.2.1.17). Catalysed by 3-hydroxyacyl-CoA dehydrogenase / enoyl-CoA hydratase / 3-hydroxybutyryl-CoA epimerase: fadJ (ACM613_07295); 3-hydroxyacyl-CoA dehydrogenase / enoyl-CoA hydratase / 3-hydroxybutyryl-CoA epimerase / enoyl-CoA isomerase: fadB (ACM613_04950).
* Crotonoyl-CoA <=> (S)-3-Hydroxybutanoyl-CoA. (S)-3-Hydroxybutanoyl-CoA <=> Crotonoyl-CoA + H2O (R03026, EC 4.2.1.17). Catalysed by 3-hydroxyacyl-CoA dehydrogenase / enoyl-CoA hydratase / 3-hydroxybutyryl-CoA epimerase: fadJ; 3-hydroxyacyl-CoA dehydrogenase / enoyl-CoA hydratase / 3-hydroxybutyryl-CoA epimerase / enoyl-CoA isomerase: fadB.
* (S)-3-Hydroxybutanoyl-CoA <=> Acetoacetyl-CoA. (S)-3-Hydroxybutanoyl-CoA + NAD+ <=> Acetoacetyl-CoA + NADH + H+ (R01975, EC 1.1.1.35). Catalysed by 3-hydroxyacyl-CoA dehydrogenase / enoyl-CoA hydratase / 3-hydroxybutyryl-CoA epimerase: fadJ; 3-hydroxyacyl-CoA dehydrogenase / enoyl-CoA hydratase / 3-hydroxybutyryl-CoA epimerase / enoyl-CoA isomerase: fadB.
* Acetoacetyl-CoA <=> Acetyl-CoA. 2 Acetyl-CoA <=> CoA + Acetoacetyl-CoA (R00238, EC 2.3.1.9). Catalysed by acetyl-CoA C-acetyltransferase: ACM613_09230.
* Succinate <=> Succinyl-CoA. ATP + Succinate + CoA <=> ADP + Orthophosphate + Succinyl-CoA (R00405, EC 6.2.1.5). Catalysed by succinyl-CoA synthetase alpha subunit: sucD (ACM613_10230); succinyl-CoA synthetase beta subunit: sucC (ACM613_10235).
* alpha-D-Glucose => alpha-D-Glucose 6-phosphate. ATP + alpha-D-Glucose <=> ADP + alpha-D-Glucose 6-phosphate (R01786, EC 2.7.1.2). Catalysed by glucokinase: glk (ACM613_10590).
* Glycine => L-Serine. 5,10-Methylenetetrahydrofolate + Glycine + H2O <=> Tetrahydrofolate + L-Serine (R00945, EC 2.1.2.1). Catalysed by glycine hydroxymethyltransferase: glyA (ACM613_06545).
* Acetate => Acetyl-CoA. ATP + Acetate + CoA <=> AMP + Diphosphate + Acetyl-CoA (R00235, EC 6.2.1.1). Catalysed by acetyl-CoA synthetase: acs (ACM613_01170).
* 10-Formyltetrahydrofolate => 5,10-Methenyltetrahydrofolate. 5,10-Methenyltetrahydrofolate + H2O <=> 10-Formyltetrahydrofolate + H+ (R01655, EC 3.5.4.9). Catalysed by methylenetetrahydrofolate dehydrogenase (NADP+) / methenyltetrahydrofolate cyclohydrolase: folD (ACM613_06260).
* 5,10-Methenyltetrahydrofolate => 5,10-Methylenetetrahydrofolate. 5,10-Methylenetetrahydrofolate + NADP+ <=> 5,10-Methenyltetrahydrofolate + NADPH (R01220, EC 1.5.1.5). Catalysed by methylenetetrahydrofolate dehydrogenase (NADP+) / methenyltetrahydrofolate cyclohydrolase: folD.
* 5,10-Methylenetetrahydrofolate => 5-Methyltetrahydrofolate. 5-Methyltetrahydrofolate + NAD+ <=> 5,10-Methylenetetrahydrofolate + NADH + H+ (R07168, EC 1.5.1.54). Catalysed by methylenetetrahydrofolate reductase (NADH): metF (ACM613_04495).
* 6-Phospho-D-gluconate => 2-Dehydro-3-deoxy-6-phospho-D-gluconate. 6-Phospho-D-gluconate <=> 2-Dehydro-3-deoxy-6-phospho-D-gluconate + H2O (R02036, EC 4.2.1.12). Catalysed by phosphogluconate dehydratase: edd (ACM613_10595).
* O-Acetyl-L-serine + Hydrogen sulfide => L-Cysteine. O-Acetyl-L-serine + Hydrogen sulfide <=> L-Cysteine + Acetate (R00897, EC 2.5.1.47). Catalysed by cysteine synthase: cysK (ACM613_08445).
* Pyruvate => Acetyl-CoA. Pyruvate + CoA + NAD+ <=> Acetyl-CoA + CO2 + NADH + H+ (R00209, EC 1.2.1.104). Catalysed by pyruvate dehydrogenase E1 component: aceE (ACM613_05810); dihydrolipoyl dehydrogenase: lpdA; pyruvate dehydrogenase E2 component (dihydrolipoyllysine-residue acetyltransferase): aceF (ACM613_05815).
* Crotonoyl-CoA => Butanoyl-CoA. Butanoyl-CoA + NAD+ <=> Crotonoyl-CoA + NADH + H+ (R01171, EC 1.3.1.44). Catalysed by enoyl-[acyl-carrier protein] reductase / trans-2-enoyl-CoA reductase (NAD+): fabV (ACM613_01075).
* 2-Oxoglutarate => Succinyl-CoA. 2-Oxoglutarate + CoA + NAD+ <=> Succinyl-CoA + CO2 + NADH + H+ (R08549, EC 1.2.1.105). Catalysed by dihydrolipoyl dehydrogenase: lpdA; 2-oxoglutarate dehydrogenase E2 component (dihydrolipoamide succinyltransferase): odhB (ACM613_10240).
* alpha-D-Glucose 6-phosphate <=> beta-D-Fructose 6-phosphate (R02740, EC 5.3.1.9). Catalysed by glucose-6-phosphate isomerase: pgi.
* L-Serine => Ammonia + Pyruvate. L-Serine <=> Pyruvate + Ammonia (R00220, EC 4.3.1.19). Catalysed by threonine dehydratase: ilvA (ACM613_02585).

## Modules complete in this genome
* Serine biosynthesis, glycerate-3P => serine (M00020)
* Citrate cycle, first carbon oxidation, oxaloacetate => 2-oxoglutarate (M00010)
* Citrate cycle, second carbon oxidation, 2-oxoglutarate => oxaloacetate (M00011)
* Glyoxylate cycle (M00012)
* Glycolysis, core module involving three-carbon compounds (M00002)
* Pentose phosphate pathway (Pentose phosphate cycle) (M00004)
* Pentose phosphate pathway, oxidative phase, glucose-6P => ribulose-5P (M00006)
* Pentose phosphate pathway, non-oxidative phase, fructose-6P => ribose-5P (M00007)
* Entner-Doudoroff pathway, glucose-6P => glyceraldehyde-3P + pyruvate (M00008)
* Glycine cleavage system (M00621)
* CAM (Crassulacean acid metabolism), dark (M00168)
* Pyruvate oxidation, pyruvate => acetyl-CoA (M00307)
* Methylcitrate cycle (M00982)
